Peptide metabolism in Bacillus mycoides AH621
Subsystem of AGORA2 Bacillus mycoides AH621, a genome-scale metabolic model of Bacillus mycoides AH621, version 2.01. It holds 19 reactions and 11 genes.

- alpha-Amino acid + H2O + NAD+ <-> 2-Oxocarboxylate + NADH + Ammonium in the cytosol. alpha-amino acid:NAD+ oxidoreductase (deaminating), encoded by BCERE0007_RS19425 or WP_002015088.1.
- L-alanyl-L-aspartate + H2O <-> L-alanine + L-aspartate in the cytosol. Hydrolysis of L-alanyl-L-aspartate (EC 3.4.11.23), encoded by (WP_002011939.1 or BCERE0007_RS07675 or BCERE0007_RS00445 or BCERE0007_RS24800) or BCERE0007_RS22785 or (BCERE0007_RS16865 or BCERE0007_RS19265) or BCERE0007_RS27825 or BCERE0007_RS26210.
- L-alanyl-L-glutamine + H2O <-> L-alanine + L-glutamine in the cytosol. Hydrolysis of L-alanyl-L-glutamine (EC 3.4.11.23), encoded by (BCERE0007_RS07675 or WP_002011939.1 or BCERE0007_RS24800 or BCERE0007_RS00445) or BCERE0007_RS22785 or (BCERE0007_RS19265 or BCERE0007_RS16865) or BCERE0007_RS27825 or BCERE0007_RS26210.
- L-alanyl-L-glutamate + H2O <-> L-alanine + L-glutamate in the cytosol. Hydrolysis of L-alanyl-L-glutamate (EC 3.4.11.23), encoded by (BCERE0007_RS07675 or WP_002011939.1 or BCERE0007_RS00445 or BCERE0007_RS24800) or BCERE0007_RS22785 or (BCERE0007_RS19265 or BCERE0007_RS16865) or BCERE0007_RS27825 or BCERE0007_RS26210.
- L-alanylglycine + H2O <-> L-alanine + Glycine in the cytosol. Hydrolysis of L-alanylglycine (EC 3.4.11.23), encoded by (BCERE0007_RS00445 or BCERE0007_RS24800 or WP_002011939.1 or BCERE0007_RS07675) or BCERE0007_RS22785 or (BCERE0007_RS16865 or BCERE0007_RS19265) or BCERE0007_RS27825 or BCERE0007_RS26210.
- L-alanyl-L-histidine + H2O <-> L-alanine + L-histidine in the cytosol. Hydrolysis of L-alanyl-L-histidine (EC 3.4.11.23), encoded by (BCERE0007_RS24800 or BCERE0007_RS00445 or WP_002011939.1 or BCERE0007_RS07675) or BCERE0007_RS22785 or (BCERE0007_RS16865 or BCERE0007_RS19265) or BCERE0007_RS27825 or BCERE0007_RS26210.
- L-alanyl-L-leucine + H2O <-> L-alanine + L-leucine in the cytosol. Hydrolysis of L-alanyl-L-leucine (EC 3.4.11.23), encoded by (BCERE0007_RS00445 or BCERE0007_RS24800 or BCERE0007_RS07675 or WP_002011939.1) or BCERE0007_RS22785 or (BCERE0007_RS19265 or BCERE0007_RS16865) or BCERE0007_RS27825 or BCERE0007_RS26210.
- L-alanyl-L-threonine + H2O <-> L-alanine + L-threonine in the cytosol. Hydrolysis of L-alanyl-L-threonine (EC 3.4.11.23), encoded by (BCERE0007_RS07675 or WP_002011939.1 or BCERE0007_RS24800 or BCERE0007_RS00445) or BCERE0007_RS22785 or (BCERE0007_RS19265 or BCERE0007_RS16865) or BCERE0007_RS27825 or BCERE0007_RS26210.
- H2O + L-methionyl-L-alanine <-> L-alanine + L-methionine in the cytosol. Hydrolysis of L-methionyl-L-alanine (EC 3.4.11.23), encoded by (BCERE0007_RS24800 or BCERE0007_RS00445 or WP_002011939.1 or BCERE0007_RS07675) or BCERE0007_RS22785 or (BCERE0007_RS16865 or BCERE0007_RS19265) or BCERE0007_RS27825 or BCERE0007_RS26210.
- Glycyl-L-methionine + H2O <-> Glycine + L-methionine in the cytosol. Hydrolysis of Glycyl-L-methionine (EC 3.4.11.23), encoded by (WP_002011939.1 or BCERE0007_RS07675 or BCERE0007_RS24800 or BCERE0007_RS00445) or BCERE0007_RS22785 or (BCERE0007_RS16865 or BCERE0007_RS19265) or BCERE0007_RS27825 or BCERE0007_RS26210.
- Glycyl-L-asparagine + H2O <-> L-asparagine + Glycine in the cytosol. Hydrolysis of Glycyl-L-asparagine (EC 3.4.11.23), encoded by (WP_002011939.1 or BCERE0007_RS07675 or BCERE0007_RS24800 or BCERE0007_RS00445) or BCERE0007_RS22785 or (BCERE0007_RS16865 or BCERE0007_RS19265) or BCERE0007_RS27825 or BCERE0007_RS26210.
- Glycyl-L-aspartate + H2O <-> L-aspartate + Glycine in the cytosol. Hydrolysis of Glycyl-L-aspartate (EC 3.4.11.23), encoded by (BCERE0007_RS24800 or BCERE0007_RS00445 or WP_002011939.1 or BCERE0007_RS07675) or BCERE0007_RS22785 or (BCERE0007_RS16865 or BCERE0007_RS19265) or BCERE0007_RS27825 or BCERE0007_RS26210.
- Glycyl-L-glutamine + H2O <-> L-glutamine + Glycine in the cytosol. Hydrolysis of Glycyl-L-glutamine (EC 3.4.11.23), encoded by (BCERE0007_RS24800 or BCERE0007_RS00445 or WP_002011939.1 or BCERE0007_RS07675) or BCERE0007_RS22785 or (BCERE0007_RS16865 or BCERE0007_RS19265) or BCERE0007_RS27825 or BCERE0007_RS26210.
- Glycyl-L-glutamate + H2O <-> L-glutamate + Glycine in the cytosol. Hydrolysis of Glycyl-L-glutamate (EC 3.4.11.23), encoded by (WP_002011939.1 or BCERE0007_RS07675 or BCERE0007_RS00445 or BCERE0007_RS24800) or BCERE0007_RS22785 or (BCERE0007_RS16865 or BCERE0007_RS19265) or BCERE0007_RS27825 or BCERE0007_RS26210.
- Glycylleucine + H2O <-> Glycine + L-leucine in the cytosol. Hydrolysis of Glycylleucine (EC 3.4.11.2), encoded by (BCERE0007_RS00445 or BCERE0007_RS24800 or WP_002011939.1 or BCERE0007_RS07675) or BCERE0007_RS22785 or (BCERE0007_RS16865 or BCERE0007_RS19265) or BCERE0007_RS27825 or BCERE0007_RS26210.
- Glycylphenylalanine + H2O <-> Glycine + L-phenylalanine in the cytosol. Hydrolysis of Glycylphenylalanine (EC 3.4.11.2), encoded by (WP_002011939.1 or BCERE0007_RS07675 or BCERE0007_RS00445 or BCERE0007_RS24800) or BCERE0007_RS22785 or (BCERE0007_RS16865 or BCERE0007_RS19265) or BCERE0007_RS27825 or BCERE0007_RS26210.
- Glycylproline + H2O <-> Glycine + L-proline in the cytosol. Hydrolysis of Prolylglycine (EC 3.4.13.18), encoded by (BCERE0007_RS24800 or BCERE0007_RS00445 or BCERE0007_RS07675 or WP_002011939.1) or BCERE0007_RS22785 or (BCERE0007_RS16865 or BCERE0007_RS19265) or BCERE0007_RS27825 or BCERE0007_RS26210.
- Glycyl-L-tyrosine + H2O <-> Glycine + L-tyrosine in the cytosol. Hydrolysis of Glycyl-L-tyrosine (EC 3.4.11.23), encoded by (BCERE0007_RS07675 or WP_002011939.1 or BCERE0007_RS00445 or BCERE0007_RS24800) or BCERE0007_RS22785 or (BCERE0007_RS19265 or BCERE0007_RS16865) or BCERE0007_RS27825 or BCERE0007_RS26210.
- Gly-Cys + H2O -> L-cysteine + Glycine in the cytosol. Gly-Cys aminopeptidase, encoded by (WP_002011939.1 or BCERE0007_RS07675 or BCERE0007_RS00445 or BCERE0007_RS24800) or BCERE0007_RS22785 or (BCERE0007_RS16865 or BCERE0007_RS19265) or BCERE0007_RS27825 or BCERE0007_RS26210.

Genes: BCERE0007_RS19425, WP_002015088.1, WP_002011939.1, BCERE0007_RS07675, BCERE0007_RS00445, BCERE0007_RS24800, BCERE0007_RS22785, BCERE0007_RS16865, BCERE0007_RS19265, BCERE0007_RS27825, BCERE0007_RS26210